SF_295_Zielinski_2017_core (PhysiCelldFBA/dfba_sbml_models): Fatty acid elongation
Organism: Homo sapiens
4 reactions and 2 genes.
The model file names no subsystems; reactions are grouped by the subsystem or pathway that their identifiers have in BiGG, VMH, KEGG or MetaCyc, so a group may be only a fragment of its pathway.

1. palmitoyl-CoA desaturase (n-C16:0CoA -> n-C16:1CoA)
   H+ + NADH + O2 + Palmitoyl-CoA (n-C16:0CoA) => 2 H2O + Hexadecenoyl-CoA (n-C16:1CoA) + NAD+  (cytosol)
   Genes: SCD

2. fatty-acyl-CoA synthase (n-C18:0CoA), EC 2.3.1.86
   3 H+ + Malonyl-CoA + 2 NADPH + Palmitoyl-CoA (n-C16:0CoA) => CO2 + CoA + H2O + 2 NADP+ + Stearoyl-CoA (n-C18:0CoA)  (cytosol)
   Genes: FASN

3. stearoyl-CoA desaturase (n-C18:0CoA -> n-C18:1CoA)
   H+ + NADH + O2 + Stearoyl-CoA (n-C18:0CoA) => 2 H2O + NAD+ + Octadecenoyl-CoA (n-C18:1CoA)  (cytosol)
   Genes: SCD

4. b-ketoacyl synthetase (palmitate, n-C16:0), EC 2.3.1.41, 2.3.1.85
   Acetyl-CoA + 20 H+ + 7 Malonyl-CoA + 14 NADPH => 7 CO2 + 8 CoA + 6 H2O + Hexadecanoate (n-C16:0) + 14 NADP+  (cytosol)
   Genes: FASN